sboModelWorkspacePreProteins (franciscozorrilla/Chalmers-iGEM2018): Citrate cycle (TCA cycle)
Organism: an organism or community that the file does not name
32 reactions and 40 genes.

1. citrate to cis-aconitate(3-), cytoplasmic, EC 4.2.1.3
   citrate ⇌ cis-aconitate + H2O  (cytoplasm)
   Genes: KQC42388.1 or KQC43149.1
   Note: Reaction included by getModelFromHomology

2. cis-aconitate(3-) to isocitrate, EC 4.2.1.3
   cis-aconitate + H2O ⇌ isocitrate  (cytoplasm)
   Genes: KQC42388.1 or KQC43149.1
   Note: Reaction included by getModelFromHomology

3. isocitrate dehydrogenase (NADP), EC 1.1.1.42
   isocitrate + NADP(+) ⇌ 2-oxoglutarate + CO2 + NADPH  (cytoplasm)
   Genes: KQC41362.1 or KQC42281.1 or KQC45020.1
   Note: Reaction included by getModelFromHomology

4. fumarase, cytoplasmic, EC 4.2.1.2
   fumarate + H2O ⇌ (S)-malate  (cytoplasm)
   Genes: KQC40382.1
   Note: Reaction included by getModelFromHomology

5. malate dehydrogenase, cytoplasmic, EC 1.1.1.37
   (S)-malate + NAD ⇌ H+ + NADH + oxaloacetate  (cytoplasm)
   Genes: KQC41252.1 or KQC42707.1 or KQC45029.1
   Note: Reaction included by getModelFromHomology

6. phosphoenolpyruvate carboxykinase, EC 4.1.1.49
   ATP + oxaloacetate → ADP + CO2 + phosphoenolpyruvate  (cytoplasm)
   Genes: KQC42537.1
   Note: Reaction included by getModelFromHomology

7. glycine cleavage system, EC 1.4.4.2, 1.8.1.4, 2.1.2.10
   L-glycine + NAD + THF → 5,10-methylenetetrahydrofolate + ammonium + CO2 + NADH  (mitochondrion)
   Genes: (KQC45714.1 and KQC44949.1 and KQC40606.1) or (KQC44174.1 and KQC41939.1)
   Note: Reaction included by getModelFromHomology

8. isocitrate dehydrogenase (NADP+), peroxisomal, EC 1.1.1.42
   isocitrate + NADP(+) → 2-oxoglutarate + CO2 + NADPH  (peroxisome)
   Genes: KQC41362.1 or KQC42281.1 or KQC45020.1
   Note: Reaction included by getModelFromHomology

9. itaconate-CoA ligase (ADP-forming), EC 6.2.1.5
   ATP + CoA + itaconate ⇌ ADP + itaconyl-CoA + phosphate  (mitochondrion)
   Genes: KQC43662.1 and KQC41016.1
   Note: Reaction included by getModelFromHomology

10. malate dehydrogenase, peroxisomal, EC 1.1.1.37
   (S)-malate + NAD ⇌ H+ + NADH + oxaloacetate  (peroxisome)
   Genes: KQC41252.1 or KQC42707.1 or KQC45029.1
   Note: Reaction included by getModelFromHomology

11. citrate synthase, peroxisomal, EC 2.3.3.16
   acetyl-CoA + H2O + oxaloacetate → citrate + CoA + H+  (peroxisome)
   Genes: KQC40623.1 or KQC41353.1 or KQC45267.1
   Note: Reaction included by getModelFromHomology

12. pyruvate carboxylase, EC 6.4.1.1
   ATP + bicarbonate + pyruvate → ADP + H+ + oxaloacetate + phosphate  (cytoplasm)
   Genes: KQC43932.1 or KQC45608.1 or KQC45617.1
   Note: Reaction included by getModelFromHomology

13. pyruvate dehydrogenase, EC 1.2.4.1, 1.8.1.4, 2.3.1.12
   CoA + NAD + pyruvate → acetyl-CoA + CO2 + NADH  (mitochondrion)
   Genes: (KQC45619.1 and KQC44219.1 and KQC40606.1) or (KQC44174.1 and KQC43707.1 and KQC41416.1)
   Note: Reaction included by getModelFromHomology

14. citrate synthase, EC 2.3.3.1
   acetyl-CoA + H2O + oxaloacetate → citrate + CoA + H+  (mitochondrion)
   Genes: KQC40623.1 or KQC41353.1 or KQC45267.1
   Note: Reaction included by getModelFromHomology

15. citrate to cis-aconitate(3-), EC 4.2.1.3
   citrate ⇌ cis-aconitate + H2O  (mitochondrion)
   Genes: KQC42388.1 or KQC43149.1
   Note: Reaction included by getModelFromHomology

16. cis-aconitate(3-) to isocitrate, EC 4.2.1.3
   cis-aconitate + H2O ⇌ isocitrate  (mitochondrion)
   Genes: KQC42388.1 or KQC43149.1
   Note: Reaction included by getModelFromHomology

17. isocitrate dehydrogenase (NAD+), EC 1.1.1.41
   isocitrate + NAD → 2-oxoglutarate + CO2 + NADH  (mitochondrion)
   Genes: KQC41021.1 or (KQC41387.1 and KQC41021.1) or KQC41387.1 or KQC43295.1
   Note: Reaction included by getModelFromHomology

18. oxoglutarate dehydrogenase (lipoamide), EC 1.2.4.2, 1.8.1.4, 2.3.1.61
   2-oxoglutarate + H+ + lipoamide → CO2 + S(8)-succinyldihydrolipoamide  (mitochondrion)
   Genes: (KQC44827.1 and KQC40606.1) or (KQC44174.1 and KQC43321.1)
   Note: Reaction included by getModelFromHomology

19. oxoglutarate dehydrogenase (dihydrolipoamide S-succinyltransferase), EC 1.2.4.2, 1.8.1.4, 2.3.1.61
   CoA + S(8)-succinyldihydrolipoamide → dihydrolipoamide + succinyl-CoA  (mitochondrion)
   Genes: (KQC44827.1 and KQC40606.1) or (KQC44174.1 and KQC43321.1)
   Note: Reaction included by getModelFromHomology

20. glycine-cleavage complex (lipoamide), EC 1.2.4.2, 1.4.4.2, 1.8.1.4, 2.1.2.10, 2.3.1.61
   dihydrolipoamide + NAD → H+ + lipoamide + NADH  (mitochondrion)
   Genes: (KQC44174.1 and KQC41939.1) or (KQC44174.1 and KQC43321.1) or (KQC44827.1 and KQC40606.1) or (KQC45714.1 and KQC44949.1 and KQC40606.1)
   Note: Reaction included by getModelFromHomology

21. glycine-cleavage complex (lipoamide), EC 1.4.4.2, 1.8.1.4, 2.1.2.10
   H+ + L-glycine + lipoamide → CO2 + S(8)-aminomethyldihydrolipoamide  (mitochondrion)
   Genes: (KQC45714.1 and KQC44949.1 and KQC40606.1) or (KQC44174.1 and KQC41939.1)
   Note: Reaction included by getModelFromHomology

22. glycine-cleavage system (lipoamide), EC 1.4.4.2, 1.8.1.4, 2.1.2.10
   S(8)-aminomethyldihydrolipoamide + THF → 5,10-methylenetetrahydrofolate + ammonium + dihydrolipoamide  (mitochondrion)
   Genes: (KQC45714.1 and KQC44949.1 and KQC40606.1) or (KQC44174.1 and KQC41939.1)
   Note: Reaction included by getModelFromHomology

23. succinate-CoA ligase (ADP-forming), EC 6.2.1.5
   ADP + phosphate + succinyl-CoA → ATP + CoA + succinate  (mitochondrion)
   Genes: KQC43662.1 and KQC41016.1
   Note: Reaction included by getModelFromHomology

24. succinate dehydrogenase (ubiquinone-6), EC 1.3.5.1
   succinate + ubiquinone-6 ⇌ fumarate + ubiquinol-6  (mitochondrion)
   Genes: (KQC42755.1 and KQC42093.1) or (KQC42755.1 and KQC42761.1) or (KQC43008.1 and KQC41872.1) or (KQC43008.1 and KQC42093.1) or (KQC44799.1 and KQC41872.1) or (KQC44799.1 and KQC42761.1) or KQC40877.1 or KQC42274.1
   Note: Reaction included by getModelFromHomology

25. fumarase, EC 4.2.1.2
   fumarate + H2O ⇌ (S)-malate  (mitochondrion)
   Genes: KQC40382.1
   Note: Reaction included by getModelFromHomology

26. malate dehydrogenase, EC 1.1.1.37
   (S)-malate + NAD ⇌ H+ + NADH + oxaloacetate  (mitochondrion)
   Genes: KQC41252.1 or KQC42707.1 or KQC45029.1
   Note: Reaction included by getModelFromHomology

27. 2-methylcitrate synthase, EC 2.3.3.1
   H2O + oxaloacetate + propionyl-CoA → 2-methylcitrate + CoA + H+  (mitochondrion)
   Genes: KQC40623.1 or KQC41353.1 or KQC45267.1
   Note: Reaction included by getModelFromHomology

28. isocitrate dehydrogenase, EC 1.1.1.42
   isocitrate + NADP(+) → 2-oxoglutarate + CO2 + NADPH  (mitochondrion)
   Genes: KQC41362.1 or KQC42281.1 or KQC45020.1
   Note: Reaction included by getModelFromHomology

29. tetrahydrofolate aminomethyltransferase, EC 1.4.4.2, 1.8.1.4, 2.1.2.10
   5,10-methenyl-THF + H2O → 5-formyltetrahydrofolic acid + H+  (mitochondrion)
   Genes: (KQC45714.1 and KQC44949.1 and KQC40606.1) or (KQC44174.1 and KQC41939.1)
   Note: Reaction included by getModelFromHomology

30. glycine-cleavage complex (lipoylprotein), EC 1.4.4.2, 1.8.1.4, 2.1.2.10
   H+ + L-glycine + lipoylprotein → CO2 + S(8)-aminomethyldihydrolipoylprotein  (mitochondrion)
   Genes: (KQC45714.1 and KQC44949.1 and KQC40606.1) or (KQC44174.1 and KQC41939.1)
   Note: Reaction included by getModelFromHomology

31. glycine-cleavage complex (lipoylprotein), EC 1.4.4.2, 1.8.1.4, 2.1.2.10
   S(8)-aminomethyldihydrolipoylprotein + THF → 5,10-methylenetetrahydrofolate + ammonium + dihydrolipoylprotein  (mitochondrion)
   Genes: (KQC45714.1 and KQC44949.1 and KQC40606.1) or (KQC44174.1 and KQC41939.1)
   Note: Reaction included by getModelFromHomology

32. glycine-cleavage complex (lipoylprotein), EC 1.4.4.2, 1.8.1.4, 2.1.2.10
   dihydrolipoylprotein + NAD → H+ + lipoylprotein + NADH  (mitochondrion)
   Genes: (KQC45714.1 and KQC44949.1 and KQC40606.1) or (KQC44174.1 and KQC41939.1)
   Note: Reaction included by getModelFromHomology